Phenylalanine, tyrosine and tryptophan biosynthesis in Pseudomonas aeruginosa
Subsystem of Pseudomonas_aeruginosa_T6313_SEED_model (liaochen1988/Source_code_for_Pseudomonas_Metabolomics_Paper), a genome-scale metabolic model of Pseudomonas aeruginosa. It holds 20 reactions and 27 genes.
The model file names no subsystems; reactions are grouped by the subsystem or pathway that their identifiers have in BiGG, VMH, KEGG or MetaCyc, so a group may be only a fragment of its pathway.

1. ATP:shikimate 3-phosphotransferase (rxn01739_c0), EC 2.7.1.71
   ATP + Shikimate ⇌ ADP + H+ + 3-phosphoshikimate  (cytosol_0)
   Genes: fig|287.6629.peg.6005

2. Phosphoenolpyruvate 3 phosphoshikimate 5 O 1 carboxyvinyl transferase (rxn02476_c0), EC 2.5.1.19
   3-phosphoshikimate + Phosphoenolpyruvate → Phosphate + 5-O--1-Carboxyvinyl-3-phosphoshikimate  (cytosol_0)
   Genes: unknown gene

3. 5 O 1 Carboxyvinyl 3 phosphoshikimate phosphate lyase chorismate forming (rxn01255_c0), EC 4.2.3.5
   5-O--1-Carboxyvinyl-3-phosphoshikimate → Phosphate + Chorismate  (cytosol_0)
   Genes: fig|287.6629.peg.4012

4. Chorismate pyruvate-lyase (amino-accepting) (rxn00727_c0), EC 4.1.3.27
   L-Glutamine + Chorismate → Pyruvate + L-Glutamate + H+ + Anthranilate  (cytosol_0)
   Genes: (fig|287.6629.peg.751 and fig|287.6629.peg.775) or fig|287.6629.peg.4961

5. N 5 Phospho D ribosylanthranilate pyrophosphate phosphoribosyl transferase (rxn00791_c0), EC 2.4.2.18
   Anthranilate + PRPP → PPi + H+ + N-5-phosphoribosyl-anthranilate  (cytosol_0)
   Genes: fig|287.6629.peg.776

6. N-(5-Phospho-beta-D-ribosyl)anthranilate ketol-isomerase (rxn02508_c0), EC 5.3.1.24
   N-5-phosphoribosyl-anthranilate ⇌ 1-(2-carboxyphenylamino)-1-deoxyribulose 5-phosphate  (cytosol_0)
   Genes: fig|287.6629.peg.2027

7. 1 2 Carboxyphenylamino 1 deoxy D ribulose 5 phosphate carboxy lyasecyclizing (rxn02507_c0), EC 4.1.1.48
   H+ + 1-(2-carboxyphenylamino)-1-deoxyribulose 5-phosphate → H2O + CO2 + Indoleglycerol phosphate  (cytosol_0)
   Genes: fig|287.6629.peg.777

8. 1S 2R 1 C indol 3 ylglycerol 3 phosphate D glyceraldehyde 3 phosphate lyase (rxn01682_c0), EC 4.1.2.8, 4.2.1.20
   Indoleglycerol phosphate ⇌ Glyceraldehyde3-phosphate + indol  (cytosol_0)
   Genes: (fig|287.6629.peg.42 and fig|287.6629.peg.41) or fig|287.6629.peg.6223

9. L serine hydro lyase adding indole L tryptophan forming (rxn00474_c0), EC 4.2.1.122, 4.2.1.20
   L-Serine + indol → H2O + L-Tryptophan  (cytosol_0)
   Genes: (fig|287.6629.peg.41 and fig|287.6629.peg.42) or fig|287.6629.peg.6223

10. Chorismate pyruvatemutase (rxn01256_c0), EC 5.4.99.5
   Chorismate → Prephenate  (cytosol_0)
   Genes: fig|287.6629.peg.6162

11. Prephenate:NAD+ oxidoreductase(decarboxylating) (rxn01268_c0), EC 1.3.1.12
   NAD + Prephenate → NADH + CO2 + p-hydroxyphenylpyruvate  (cytosol_0)
   Genes: fig|287.6629.peg.1983

12. Prephenate:NADP+ oxidoreductase(decarboxylating) (rxn01269_c0), EC 1.3.1.13
   NADP + Prephenate → NADPH + CO2 + p-hydroxyphenylpyruvate  (cytosol_0)
   Genes: fig|287.6629.peg.1983

13. prephenate hydro lyase decarboxylating phenylpyruvate forming (rxn01000_c0), EC 4.2.1.51, 4.2.1.91
   H+ + Prephenate → H2O + CO2 + Phenylpyruvate  (cytosol_0)
   Genes: fig|287.6629.peg.1647 or fig|287.6629.peg.1981

14. L arogenate 2 oxoglutarate aminotransferase (rxn01270_c0), EC 2.6.1.57, 2.6.1.78
   Oxaloacetate + Pretyrosine ⇌ L-Aspartate + Prephenate  (cytosol_0)
   Genes: fig|287.6629.peg.2001 or fig|287.6629.peg.2900 or fig|287.6629.peg.1982 or fig|287.6629.peg.4832

15. chorismate pyruvate lyase amino accepting anthranilate forming (rxn00726_c0), EC 4.1.3.27
   NH3 + Chorismate → H2O + Pyruvate + H+ + Anthranilate  (cytosol_0)
   Genes: (fig|287.6629.peg.775 and fig|287.6629.peg.751) or fig|287.6629.peg.4961

16. Shikimate NADP 3 oxidoreductase (rxn01740_c0), EC 1.1.1.25, 1.1.1.282
   NADP + Shikimate ⇌ NADPH + H+ + 3-Dehydroshikimate  (cytosol_0)
   Genes: fig|287.6629.peg.30 or fig|287.6629.peg.266

17. L arogenate hydro lyase decarboxylating L phenylalanine forming (rxn00490_c0), EC 4.2.1.51, 4.2.1.91
   H+ + Pretyrosine → H2O + CO2 + L-Phenylalanine  (cytosol_0)
   Genes: fig|287.6629.peg.1647

18. Phosphoenolpyruvate D erythrose 4 phosphate C 1 carboxyvinyltransferase phosphate hydrolysing 2 carboxy 2 oxoethyl forming (rxn01332_c0), EC 2.5.1.54, 4.1.2.15
   H2O + Phosphoenolpyruvate + D-Erythrose4-phosphate → Phosphate + DAHP  (cytosol_0)
   Genes: unknown gene and fig|287.6629.peg.2310 and (fig|287.6629.peg.2207 or fig|287.6629.peg.3941)

19. 2 Dehydro 3 deoxy D arabino heptonate 7 phosphate phosphate lyase cyclyzing (rxn02212_c0), EC 4.2.3.4
   DAHP → Phosphate + 5-Dehydroquinate  (cytosol_0)
   Genes: fig|287.6629.peg.6004

20. 3-Dehydroquinate hydro-lyase (rxn02213_c0), EC 4.2.1.10
   5-Dehydroquinate → H2O + 3-Dehydroshikimate  (cytosol_0)
   Genes: fig|287.6629.peg.267 or fig|287.6629.peg.5804